Cardiolipin Biosynthesis CL(a-13:0/i-21:0/a-17:0/i-17:0) (SMP0048220, PW049126)

Organism: Homo sapiens
Category: Disease

Description:
Cardiolipin (CL) is an important component of the inner mitochondrial membrane where it constitutes about 20% of the total lipid composition. It is essential for the optimal function of numerous enzymes that are involved in mitochondrial energy metabolism. (Wikipedia) Cardiolipin biosynthesis occurs mainly in the mitochondria, but there also exists an alternative synthesis route for CDP-diacylglycerol that takes place in the endoplasmic reticulum. This second route may supplement this pathway. All membrane-localized enzymes are coloured dark green in the image. First, dihydroxyacetone phosphate (or glycerone phosphate) from glycolysis is used by the cytosolic enzyme glycerol-3-phosphate dehydrogenase [NAD(+)] to synthesize sn-glycerol 3-phosphate. Second, the mitochondrial outer membrane enzyme glycerol-3-phosphate acyltransferase esterifies an acyl-group to the sn-1 position of sn-glycerol 3-phosphate to form 1-acyl-sn-glycerol 3-phosphate (lysophosphatidic acid or LPA). Third, the enzyme 1-acyl-sn-glycerol-3-phosphate acyltransferase converts LPA into phosphatidic acid (PA or 1,2-diacyl-sn-glycerol 3-phosphate) by esterifying an acyl-group to the sn-2 position of the glycerol backbone. PA is then transferred to the inner mitochondrial membrane to continue cardiolipin synthesis. Fourth, magnesium-dependent phosphatidate cytidylyltransferase catalyzes the conversion of PA into CDP-diacylglycerol. Fifth, CDP-diacylglycerol--glycerol-3-phosphate 3-phosphatidyltransferase synthesizes phosphatidylglycerophosphate (PGP). Sixth, phosphatidylglycerophosphatase and protein-tyrosine phosphatase dephosphorylates PGP to form phosphatidylglycerol (PG). Last, cardiolipin synthase catalyzes the synthesis of cardiolipin by transferring a phosphatidyl group from a second CDP-diacylglycerol to PG. It requires a divalent metal cation cofactor. Newly synthesized cardiolipins undergo remodeling, a process carried out by the enzyme tafazzin. A mutated tafazzin gene disrupts this post-synthetic remodeling and causes Barth syndrome (BTHS), an X-linked human disease (PMID: 16973164). BTHS patients seem to lack acyl specificity and consequently, many potential cardiolipin species can exist (PMID: 16226238).

Steps:
1. NADH + Dihydroxyacetone phosphate + Hydrogen Ion => NAD + Glycerol 3-phosphate; catalysed by Glycerol-3-phosphate dehydrogenase [NAD(+)], cytoplasmic (GPD1)
2. Anteisotridecanoyl-CoA + Glycerol 3-phosphate => Coenzyme A + LPA(a-13:0/0:0); catalysed by Glycerol-3-phosphate acyltransferase 1, mitochondrial (GPAM)
3. Isoheneicosanoyl-CoA + LPA(a-13:0/0:0) => Coenzyme A + PA(a-13:0/i-21:0); catalysed by 1-acyl-sn-glycerol-3-phosphate acyltransferase epsilon (AGPAT5)
4. Cytidine triphosphate + PA(a-13:0/i-21:0) => CDP-DG(a-13:0/i-21:0) + Pyrophosphate; catalysed by Phosphatidate cytidylyltransferase 2 (CDS2); EC 2.7.7.41
5. CDP-DG(a-13:0/i-21:0) + Glycerol 3-phosphate => Cytidine monophosphate + PGP(a-13:0/i-21:0); catalysed by CDP-diacylglycerol--glycerol-3-phosphate 3-phosphatidyltransferase, mitochondrial (PGS1); EC 2.7.8.5
6. PGP(a-13:0/i-21:0) + Water => PG(a-13:0/i-21:0) + Phosphate; catalysed by Phosphatidylglycerophosphatase and protein-tyrosine phosphatase 1 (PTPMT1)
7. PG(a-13:0/i-21:0) + CDP-DG(a-17:0/i-17:0) => CL(a-13:0/i-21:0/a-17:0/i-17:0) + Cytidine monophosphate; catalysed by Cardiolipin synthase (CRLS1)

Linked pathways:
Glycolysis via Dihydroxyacetone phosphate

Proteins:
Phosphatidate cytidylyltransferase 2 (CDS2, O95674); Cardiolipin synthase (CRLS1, Q9UJA2); CDP-diacylglycerol--glycerol-3-phosphate 3-phosphatidyltransferase, mitochondrial (PGS1, Q32NB8); Glycerol-3-phosphate acyltransferase 1, mitochondrial (GPAM, Q9HCL2); Glycerol-3-phosphate dehydrogenase [NAD(+)], cytoplasmic (GPD1, P21695); Phosphatidylglycerophosphatase and protein-tyrosine phosphatase 1 (PTPMT1, Q8WUK0); 1-acyl-sn-glycerol-3-phosphate acyltransferase epsilon (AGPAT5, Q9NUQ2)

Metabolites:
Anteisotridecanoyl-CoA; CDP-DG(a-13:0/i-21:0); CDP-DG(a-17:0/i-17:0); CL(a-13:0/i-21:0/a-17:0/i-17:0); Coenzyme A; Cytidine monophosphate; Cytidine triphosphate; Dihydroxyacetone phosphate; Glycerol 3-phosphate; Hydrogen Ion; Isoheneicosanoyl-CoA; LPA(a-13:0/0:0); NAD; NADH; PA(a-13:0/i-21:0); PG(a-13:0/i-21:0); PGP(a-13:0/i-21:0); Phosphate; Pyrophosphate; Water

References:
PMID 16678169, PMID 21173190, PMID 22409430, PMID 18238778, PMID 16460752, PMID 24549054, PMID 7772607, PMID 14702039, PMID 17974005